One subsystem of 1352.8996 (emmamglass/PATHGENN), a genome-scale metabolic model of Enterococcus faecium: 4 reactions and 4 genes.
The model file names no subsystems; reactions are grouped by the subsystem or pathway that their identifiers have in BiGG, VMH, KEGG or MetaCyc, so a group may be only a fragment of its pathway.
Identifiers like achr:C2U31_11105 are KEGG genes, often of other species, which seem to stand in for this genome's matching genes.

reaction | equation | compartment | EC | gene rule | PMID
Acetate Kinase (Ec:2.7.2.1) | Acetate + ATP ⇌ Acetylphosphate + ADP | cytosol | 2.7.2.1, 2.7.2.15 | achr:C2U31_11105 or efc:EFAU004_02510 | -
Acetyl-Coa:Phosphate Acetyltransferase | Phosphate + Acetyl-CoA ⇌ CoA + Acetylphosphate | cytosol | 2.3.1.8 | efc:EFAU004_00652 | -
3-Sulfino-L-alanine carboxy-lyase | 3-Sulfinoalanine + H+ → Hypotaurine + CO2 | cytosol | 4.1.1.15, 4.1.1.29 | vni:VIBNI_A2557 | -
3-Sulfo-L-Alanine Carboxy-Lyase (Taurine-Forming) | L-Cysteate + H+ → CO2 + Taurine | cytosol | 4.1.1.-, 4.1.1.15, 4.1.1.29 | vni:VIBNI_A2557 | -

Genes: achr:C2U31_11105, efc:EFAU004_02510, efc:EFAU004_00652, vni:VIBNI_A2557

Subsystem: Taurine and hypotaurine metabolism